# Metabolic pathways - Syngnathus scovelli (Gulf pipefish) (part 5 of 13)
KEGG pathway sscv01100
Organism: Syngnathus scovelli (Gulf pipefish) (Eukaryotes > Animals > Fishes > other Teleostei)
Genes are placed on KEGG's reference pathway by orthology. The organism may not use every step.

## Glycosaminoglycan biosynthesis, chondroitin sulfate backbone (module M00058, complete in this genome)
2. (Gal)2 (GalNAc)1 (GlcA)1 (Xyl)1 (Ser)1 <=> (Gal)2 (GalNAc)1 (GlcA)2 (Xyl)1 (Ser)1. UDP-D-glucuronate + G00158 <=> UDP + G00159 (R05931, EC 2.4.1.226). Catalysed by chondroitin polymerizing factor: chpfa (125974217); chondroitin polymerizing factor 2: chpf2 (125986032); chondroitin sulfate synthase: chsy1 (125967430).
3. (Gal)2 (GalNAc)1 (GlcA)2 (Xyl)1 (Ser)1 <=> (Gal)2 (GalNAc)2 (GlcA)2 (Xyl)1 (Ser)1. UDP-N-acetyl-D-galactosamine + G00159 <=> UDP + G00160 (R05932, EC 2.4.1.175). Catalysed by chondroitin polymerizing factor: chpfa; chondroitin sulfate synthase: chsy1.

## Glycosaminoglycan biosynthesis, heparan sulfate backbone (module M00059, complete in this genome)
1. (Gal)2 (GlcA)1 (Xyl)1 (Ser)1 <=> (Gal)2 (GlcA)1 (GlcNAc)1 (Xyl)1 (Ser)1. UDP-N-acetyl-D-glucosamine + G00157 <=> UDP + G00162 (R05930, EC 2.4.1.223). Catalysed by alpha-1,4-N-acetylglucosaminyltransferase EXTL3: extl3 (125990327).
2. (Gal)2 (GlcA)1 (GlcNAc)1 (Xyl)1 (Ser)1 <=> (Gal)2 (GlcA)2 (GlcNAc)1 (Xyl)1 (Ser)1. UDP-D-glucuronate + G00162 <=> UDP + G00163 (R05935, EC 2.4.1.225). Catalysed by glucuronyl/N-acetylglucosaminyl transferase EXT1: 125975194, ext1b (125986591), 125986799, 125990392; glucuronyl/N-acetylglucosaminyl transferase EXT2: ext2 (125967040).
3. (Gal)2 (GlcA)2 (GlcNAc)1 (Xyl)1 (Ser)1 <=> (Gal)2 (GlcA)2 (GlcNAc)2 (Xyl)1 (Ser)1. UDP-N-acetyl-D-glucosamine + G00163 <=> UDP + G00164 (R05936, EC 2.4.1.224). Catalysed by alpha-1,4-N-acetylglucosaminyltransferase EXTL3: extl3.

## Creatine pathway (module M00047, complete in this genome)
1. L-Arginine <=> Guanidinoacetate. L-Arginine + Glycine <=> L-Ornithine + Guanidinoacetate (R00565, EC 2.1.4.1). Catalysed by glycine amidinotransferase: gatm (125967130).
2. Guanidinoacetate <=> Creatine. S-Adenosyl-L-methionine + Guanidinoacetate <=> S-Adenosyl-L-homocysteine + Creatine (R01883, EC 2.1.1.2). Catalysed by guanidinoacetate N-methyltransferase: gamt (125976197).
3. Creatine <=> Phosphocreatine. ATP + Creatine <=> ADP + Phosphocreatine (R01881, EC 2.7.3.2). Catalysed by creatine kinase: ckmt1 (125970681), 125974050, ckmt2a (125979391), ckba (125980610), 125981252, ckbb (125990500); creatine kinase M-type: ckmb (125971764), ckma (125982475).
4. Phosphocreatine <=> Creatinine. Phosphocreatine <=> Creatinine + Orthophosphate (R07420). Non-enzymatic.

## Proline biosynthesis, glutamate => proline (module M00015, complete in this genome)
1. L-Glutamate <=> L-Glutamyl 5-phosphate. ATP + L-Glutamate <=> ADP + L-Glutamyl 5-phosphate (R00239, EC 2.7.2.11). Catalysed by delta-1-pyrroline-5-carboxylate synthetase: aldh18a1 (125978710).
2. L-Glutamyl 5-phosphate <=> L-Glutamate 5-semialdehyde. L-Glutamate 5-semialdehyde + Orthophosphate + NADP+ <=> L-Glutamyl 5-phosphate + NADPH + H+ (R03313, EC 1.2.1.41). Catalysed by delta-1-pyrroline-5-carboxylate synthetase: aldh18a1.
3. L-Glutamate 5-semialdehyde <=> (S)-1-Pyrroline-5-carboxylate. L-Glutamate 5-semialdehyde <=> (S)-1-Pyrroline-5-carboxylate + H2O (R03314). Non-enzymatic.
4. (S)-1-Pyrroline-5-carboxylate <=> L-Proline. Reaction R01251 (pycr1b, pycr3, 125984008), as in step 3 of module M00972.

## Acylglycerol degradation (module M00098, complete in this genome)
1. Triacylglycerol <=> 1,2-Diacyl-sn-glycerol. Triacylglycerol + H2O <=> 1,2-Diacyl-sn-glycerol + Fatty acid (R02250, EC 3.1.1.3). Catalysed by bile salt-stimulated lipase: 125980205, 125993796; pancreatic lipase-related protein 1: 125978609; patatin-like phospholipase domain-containing protein 2: pnpla2 (125970117), 125970939, 125988917; hepatic triacylglycerol lipase: lipca (125967680); endothelial lipase: lipg (125993806).
2. 1,2-Diacyl-sn-glycerol <=> 1-Acylglycerol. 1,2-Diacyl-sn-glycerol + H2O <=> 1-Acylglycerol + Fatty acid (R02687, EC 3.1.1.3). Catalysed by bile salt-stimulated lipase: 125980205, 125993796; pancreatic lipase-related protein 1: 125978609; patatin-like phospholipase domain-containing protein 2: pnpla2, 125970939, 125988917; hepatic triacylglycerol lipase: lipca; endothelial lipase: lipg.
3. 1-Acylglycerol <=> Glycerol. 1-Acylglycerol + H2O <=> Glycerol + Fatty acid (R01351, EC 3.1.1.23). Catalysed by acylglycerol lipase: mgll (125988170); abhydrolase domain-containing protein 16A: abhd16a (125975701).

## Propanoyl-CoA metabolism, propanoyl-CoA => succinyl-CoA (module M00741, complete in this genome)
1. Propanoyl-CoA <=> (S)-Methylmalonyl-CoA. ATP + Propanoyl-CoA + HCO3- <=> ADP + Orthophosphate + (S)-Methylmalonyl-CoA (R01859, EC 6.4.1.3). Catalysed by propionyl-CoA carboxylase alpha subunit: pcca (125978576); propionyl-CoA carboxylase beta subunit: pccb (125981011).
2. (S)-Methylmalonyl-CoA <=> (R)-Methylmalonyl-CoA. (R)-Methylmalonyl-CoA <=> (S)-Methylmalonyl-CoA (R02765, EC 5.1.99.1). Catalysed by methylmalonyl-CoA/ethylmalonyl-CoA epimerase: mcee (125967491).
3. (R)-Methylmalonyl-CoA <=> Succinyl-CoA (R00833, EC 5.4.99.2). Catalysed by methylmalonyl-CoA mutase: mmut (125989918).

## UDP-Glc biosynthesis, Glc => UDP-Glc (module M00549, complete in this genome)
1. alpha-D-Glucose <=> alpha-D-Glucose 6-phosphate. Reaction R01786 (125966946, 125969150, 125982330, hk2, gck), as in step 1 of module M00001.
2. alpha-D-Glucose 6-phosphate <=> D-Glucose 1-phosphate. D-Glucose 1-phosphate <=> alpha-D-Glucose 6-phosphate (R00959, EC 5.4.2.2). Catalysed by phosphoglucomutase: 125984940, pgm1 (137839516); phosphoglucomutase / phosphopentomutase: pgm2 (125968561).
3. D-Glucose 1-phosphate <=> UDP-glucose. UTP + D-Glucose 1-phosphate <=> Diphosphate + UDP-glucose (R00289, EC 2.7.7.9). Catalysed by UTP--glucose-1-phosphate uridylyltransferase: 125969369, ugp2b (125978069).

## Betaine biosynthesis, choline => betaine (module M00555, complete in this genome)
1. Choline <=> Betaine aldehyde. Choline + Acceptor <=> Betaine aldehyde + Reduced acceptor (R01025, EC 1.1.99.1). Catalysed by choline dehydrogenase: chdh (125987758).
2. Betaine aldehyde <=> Betaine. Betaine aldehyde + NAD+ + H2O <=> Betaine + NADH + 2 H+ (R02565, EC 1.2.1.8). Catalysed by aldehyde dehydrogenase family 7 member A1: aldh7a1. Alternatively: Betaine aldehyde + NADP+ + H2O <=> Betaine + NADPH + 2 H+ (R02566, EC 1.2.1.8). Catalysed by aldehyde dehydrogenase family 7 member A1: aldh7a1.

## Glycosphingolipid biosynthesis, ganglio series, LacCer => GT3 (module M00069, complete in this genome)
1. Lactosylceramide <=> GM3. CMP-N-acetylneuraminate + Lactosylceramide <=> CMP + GM3 (R05937, EC 2.4.3.9). Catalysed by lactosylceramide alpha-2,3-sialyltransferase (sialyltransferase 9): st3gal5 (125977633).
2. GM3 <=> GD3. CMP-N-acetylneuraminate + GM3 <=> CMP + GD3 (R05940, EC 2.4.3.8). Catalysed by alpha-N-acetylneuraminate alpha-2,8-sialyltransferase (sialyltransferase 8A): st8sia1 (125992241).
3. GD3 <=> GT3. CMP-N-acetylneuraminate + GD3 <=> CMP + GT3 (R05947, EC 2.4.3.8). Catalysed by alpha-N-acetyl-neuraminate alpha-2,8-sialyltransferase (sialyltransferase 8E): st8sia5 (125979565); alpha-N-acetylneuraminate alpha-2,8-sialyltransferase (sialyltransferase 8A): st8sia1.

## Phosphatidylcholine (PC) biosynthesis, choline => PC (module M00090, complete in this genome)
1. Choline <=> Choline phosphate. ATP + Choline <=> ADP + Choline phosphate (R01021, EC 2.7.1.32). Catalysed by choline/ethanolamine kinase: chkb (125970443), chka (125971140).
2. Choline phosphate <=> CDP-choline. CTP + Choline phosphate <=> Diphosphate + CDP-choline (R01890, EC 2.7.7.15). Catalysed by choline-phosphate cytidylyltransferase: 125981830, pcyt1aa (125985486), 125985718.
3. CDP-choline <=> Phosphatidylcholine. CDP-choline + 1,2-Diacyl-sn-glycerol <=> CMP + Phosphatidylcholine (R01321, EC 2.7.8.2). Catalysed by diacylglycerol cholinephosphotransferase: 125992502, 125992503; choline/ethanolamine phosphotransferase: cept1b (125977660).

## Phosphatidylcholine (PC) biosynthesis, PE => PC (module M00091, complete in this genome)
1. Phosphatidylethanolamine <=> Phosphatidyl-N-methylethanolamine. S-Adenosyl-L-methionine + Phosphatidylethanolamine <=> S-Adenosyl-L-homocysteine + Phosphatidyl-N-methylethanolamine (R02056, EC 2.1.1.17). Catalysed by phosphatidylethanolamine/phosphatidyl-N-methylethanolamine N-methyltransferase: pemt (125991688).
2. Phosphatidyl-N-methylethanolamine <=> Phosphatidyl-N-dimethylethanolamine. S-Adenosyl-L-methionine + Phosphatidyl-N-methylethanolamine <=> S-Adenosyl-L-homocysteine + Phosphatidyl-N-dimethylethanolamine (R03424, EC 2.1.1.71). Catalysed by phosphatidylethanolamine/phosphatidyl-N-methylethanolamine N-methyltransferase: pemt.
3. Phosphatidyl-N-dimethylethanolamine <=> Phosphatidylcholine. S-Adenosyl-L-methionine + Phosphatidyl-N-dimethylethanolamine <=> S-Adenosyl-L-homocysteine + Phosphatidylcholine (R01320, EC 2.1.1.71). Catalysed by phosphatidylethanolamine/phosphatidyl-N-methylethanolamine N-methyltransferase: pemt.

## Phosphatidylethanolamine (PE) biosynthesis, ethanolamine => PE (module M00092, complete in this genome)
1. Ethanolamine <=> Ethanolamine phosphate. ATP + Ethanolamine <=> ADP + Ethanolamine phosphate (R01468, EC 2.7.1.82). Catalysed by ethanolamine kinase: 125970942, etnk2 (125977728), etnk1 (125992497); choline/ethanolamine kinase: chkb, chka.
2. Ethanolamine phosphate <=> CDP-ethanolamine. CTP + Ethanolamine phosphate <=> Diphosphate + CDP-ethanolamine (R02038, EC 2.7.7.14). Catalysed by ethanolamine-phosphate cytidylyltransferase: pcyt2 (125968616), 125984228.
3. CDP-ethanolamine <=> Phosphatidylethanolamine. CDP-ethanolamine + 1,2-Diacyl-sn-glycerol <=> CMP + Phosphatidylethanolamine (R02057, EC 2.7.8.1). Catalysed by ethanolaminephosphotransferase: selenoi (125990364); choline/ethanolamine phosphotransferase: cept1b.

## Glycogen biosynthesis, glucose-1P => glycogen/starch (module M00854, complete in this genome)
1. D-Glucose 1-phosphate <=> UDP-glucose. Reaction R00289 (125969369, ugp2b), as in step 3 of module M00549.
2. UDP-glucose <=> Amylose. UDP-glucose + Amylose <=> UDP + Amylose (R00292, EC 2.4.1.11). Catalysed by glycogen synthase: gys1 (125984112), gys2 (125992038); glycogenin: gyg1a (125981059), gyg1b (125985928).
3. From the substrate of step 1: D-Glucose 1-phosphate <=> ADP-glucose. Reaction R00948. No gene is listed for this step.
4. ADP-glucose <=> Amylose. Reaction R02421. No gene is listed for this step.
5. Amylose <=> Starch (R02110, EC 2.4.1.18). Catalysed by 1,4-alpha-glucan branching enzyme: gbe1b (125972585).

## Lipoic acid biosynthesis, animals and bacteria, octanoyl-ACP => dihydrolipoyl-H => dihydrolipoyl-E2 (module M00883, complete in this genome)
1. Octanoyl-[acp] <=> [Glycine cleavage system H]-N6-octanoyl-L-lysine. Octanoyl-[acp] + Glycine cleavage system H <=> [Glycine cleavage system H]-N6-octanoyl-L-lysine + Acyl-carrier protein (R12428, EC 2.3.1.181). Catalysed by lipoyl(octanoyl) transferase 2: lipt2 (125972386).
2. [Glycine cleavage system H]-N6-octanoyl-L-lysine <=> Dihydrolipoylprotein. [Glycine cleavage system H]-N6-octanoyl-L-lysine + [Fe-S] cluster scaffold protein carrying a [4Fe-4S]2+ cluster + 2 S-Adenosyl-L-methionine + 2 Reduced [2Fe-2S] ferredoxin + 8 H+ <=> Dihydrolipoylprotein + [Fe-S] cluster scaffold protein + 2 Hydrogen sulfide + 4 Fe2+ + 2 L-Methionine + 2 5'-Deoxyadenosine + 2 Oxidized [2Fe-2S] ferredoxin (R12424, EC 2.8.1.8). Catalysed by lipoyl synthase: lias (125968569).
3. Dihydrolipoylprotein <=> Enzyme N6-(dihydrolipoyl)lysine. Dihydrolipoylprotein + Lipoyl-carrier protein E2 <=> Glycine cleavage system H + Enzyme N6-(dihydrolipoyl)lysine (R12432, EC 2.3.1.204). Catalysed by lipoyltransferase 1: lipt1 (125989429).

## Betaine metabolism, animals, betaine => glycine (module M00974, complete in this genome)
1. Betaine <=> N,N-Dimethylglycine. Betaine + L-Homocysteine <=> N,N-Dimethylglycine + L-Methionine (R02821, EC 2.1.1.5). Catalysed by betaine-homocysteine S-methyltransferase: bhmt (125979297), 125994694.
2. N,N-Dimethylglycine <=> Sarcosine. N,N-Dimethylglycine + Tetrahydrofolate + Electron-transferring flavoprotein <=> Sarcosine + 5,10-Methylenetetrahydrofolate + Reduced electron-transferring flavoprotein (R01565, EC 1.5.8.4). Catalysed by dimethylglycine dehydrogenase: dmgdh (125979272).
3. Sarcosine <=> Glycine. Sarcosine + Tetrahydrofolate + Electron-transferring flavoprotein <=> Glycine + 5,10-Methylenetetrahydrofolate + Reduced electron-transferring flavoprotein (R00611, EC 1.5.8.3). Catalysed by sarcosine dehydrogenase: sardh (125980042).

## GDP-Man biosynthesis, Man => GDP-Man (module M01015, complete in this genome)
1. D-Mannose <=> D-Mannose 6-phosphate. ATP + D-Mannose <=> ADP + D-Mannose 6-phosphate (R01326, EC 2.7.1.1). Catalysed by hexokinase: 125966946, 125969150, 125982330, hk2.
2. D-Mannose 6-phosphate <=> D-Mannose 1-phosphate (R01818, EC 5.4.2.8). Catalysed by phosphomannomutase: pmm2 (125969472), 125984169.
3. D-Mannose 1-phosphate <=> GDP-mannose. GTP + D-Mannose 1-phosphate <=> Diphosphate + GDP-mannose (R00885, EC 2.7.7.13). Catalysed by mannose-1-phosphate guanylyltransferase: gmppaa (125974219), gmppb (125976943).

## Polyamine biosynthesis, arginine => ornithine => putrescine (module M00134, complete in this genome)
1. L-Arginine <=> L-Ornithine. L-Arginine + H2O <=> L-Ornithine + Urea (R00551, EC 3.5.3.1). Catalysed by arginase: arg2 (125981058), arg1 (125991146).
2. L-Ornithine <=> Putrescine. L-Ornithine <=> Putrescine + CO2 (R00670, EC 4.1.1.17). Catalysed by ornithine decarboxylase: odc1 (125980714).

## GABA biosynthesis, eukaryotes, putrescine => GABA (module M00135, complete in this genome)
1. Putrescine <=> N-Acetylputrescine. Reaction R01156. No gene is listed for this step.
2. N-Acetylputrescine <=> N4-Acetylaminobutanal. N-Acetylputrescine + H2O + Oxygen <=> N4-Acetylaminobutanal + Ammonia + Hydrogen peroxide (R04025, EC 1.4.3.4). Catalysed by monoamine oxidase: maoa (125973597).
3. N4-Acetylaminobutanal <=> 4-Acetamidobutanoate. N4-Acetylaminobutanal + NAD+ + H2O <=> 4-Acetamidobutanoate + NADH + H+ (R05050, EC 1.2.1.3). Catalysed by aldehyde dehydrogenase (NAD+): 125972235, 125975135, aldh3a2b (125982705), aldh16a1 (125983086); aldehyde dehydrogenase family 9 member A1: 125975329, 125985388; aldehyde dehydrogenase family 7 member A1: aldh7a1.
4. 4-Acetamidobutanoate <=> 4-Aminobutanoate. Reaction R01987. No gene is listed for this step.

## Lactosylceramide biosynthesis (module M00066, complete in this genome)
1. N-Acylsphingosine <=> Glucosylceramide. UDP-glucose + N-Acylsphingosine <=> UDP + Glucosylceramide (R01497, EC 2.4.1.80). Catalysed by ceramide glucosyltransferase: ugcg (125979496).
2. Glucosylceramide <=> Lactosylceramide. Glucosylceramide + UDP-alpha-D-galactose <=> Lactosylceramide + UDP (R03354, EC 2.4.1.274). Catalysed by beta-1,4-galactosyltransferase 5: b4galt5 (125987783).

## Glutathione biosynthesis, glutamate => glutathione (module M00118, complete in this genome)
1. L-Glutamate <=> gamma-L-Glutamyl-L-cysteine. ATP + L-Glutamate + L-Cysteine <=> ADP + Orthophosphate + gamma-L-Glutamyl-L-cysteine (R00894, EC 6.3.2.2). Catalysed by glutamate---cysteine ligase catalytic subunit: gclc (125979014); glutamate---cysteine ligase regulatory subunit: gclm (125972289).
2. gamma-L-Glutamyl-L-cysteine <=> Glutathione. ATP + gamma-L-Glutamyl-L-cysteine + Glycine <=> ADP + Orthophosphate + Glutathione (R00497, EC 6.3.2.3). Catalysed by glutathione synthase: gss (125988163), 125988164, 125988165.

## Cholecalciferol biosynthesis (module M00103, complete in this genome)
1. 7-Dehydrocholesterol <=> Vitamin D3. 7-Dehydrocholesterol + hn <=> Vitamin D3 (R03311). Non-enzymatic.
2. Vitamin D3 <=> Calcidiol. Calcidiol + [Oxidized NADPH---hemoprotein reductase] + H2O <=> Vitamin D3 + [Reduced NADPH---hemoprotein reductase] + Oxygen (R03611, EC 1.14.14.24). Catalysed by vitamin D 25-hydroxylase: cyp2r1 (125967561).
3. Calcidiol <=> Calcitriol. Calcidiol + 2 Reduced adrenal ferredoxin + 2 H+ + Oxygen <=> Calcitriol + Oxidized adrenal ferredoxin + H2O (R03610, EC 1.14.15.18). Catalysed by calcidiol 1-monooxygenase (25-hydroxyvitamin D3 1alpha-hydroxylase): cyp27b1 (125976793).

## Sphingosine degradation (module M00100, complete in this genome)
1. Sphingosine <=> Sphingosine 1-phosphate. Sphingosine + ATP <=> Sphingosine 1-phosphate + ADP (R01926, EC 2.7.1.91). Catalysed by sphingosine kinase: 125969070, sphk2 (125975488), 125983526.
2. Sphingosine 1-phosphate <=> Ethanolamine phosphate. Sphingosine 1-phosphate <=> Ethanolamine phosphate + Hexadecenal (R06516, EC 4.1.2.27). Catalysed by sphinganine-1-phosphate aldolase: sgpl1 (125978425).

## Glycosphingolipid biosynthesis, lacto-series, LacCer => Lc4Cer (module M00070, complete in this genome)
1. Lactosylceramide <=> Lc3Cer. UDP-N-acetyl-D-glucosamine + Lactosylceramide <=> UDP + Lc3Cer (R05971, EC 2.4.1.206). Catalysed by beta-1,3-N-acetylglucosaminyltransferase 5: 125984607.
2. Lc3Cer <=> Lc4Cer. UDP-D-galactose + Lc3Cer <=> UDP + Lc4Cer (R06006, EC 2.4.1.86). Catalysed by beta-1,3-galactosyltransferase 1: 125987848; beta-1,3-galactosyltransferase 2: 125965729, 125967087, b3galt2 (125967182), 125969616, 125984495.

## Glycogen degradation, glycogen => glucose-6P (module M00855, complete in this genome)
1. Starch <=> D-Glucose 1-phosphate. Starch + Orthophosphate <=> Amylose + D-Glucose 1-phosphate (R02111, EC 2.4.1.1). Catalysed by glycogen phosphorylase: pygl (125980977), pygma (125982557), 125983731; glycogen debranching enzyme: agla (125985501).
2. D-Glucose 1-phosphate <=> D-Glucose 6-phosphate (R08639, EC 5.4.2.2). Catalysed by phosphoglucomutase: 125984940, pgm1.

## GDP-L-Fuc biosynthesis, GDP-Man => GDP-L-Fuc (module M01016, complete in this genome)
1. GDP-mannose <=> GDP-4-dehydro-6-deoxy-D-mannose. GDP-mannose <=> GDP-4-dehydro-6-deoxy-D-mannose + H2O (R00888, EC 4.2.1.47). Catalysed by GDPmannose 4,6-dehydratase: gmds (125976293).
2. GDP-4-dehydro-6-deoxy-D-mannose <=> GDP-L-fucose. GDP-L-fucose + NADP+ <=> GDP-4-dehydro-6-deoxy-D-mannose + NADPH + H+ (R05692, EC 1.1.1.271). Catalysed by GDP-L-fucose synthase: 125976295.

## GDP-L-Fuc biosynthesis, L-Fuc => GDP-L-Fuc (module M01001, complete in this genome)
1. L-Fucose <=> L-Fucose 1-phosphate. ATP + L-Fucose <=> ADP + L-Fucose 1-phosphate (R03161, EC 2.7.1.52). Catalysed by fucokinase: 125970761.
2. L-Fucose 1-phosphate <=> GDP-L-fucose. GTP + L-Fucose 1-phosphate <=> Diphosphate + GDP-L-fucose (R01951, EC 2.7.7.30). Catalysed by fucose-1-phosphate guanylyltransferase: fpgt (125970663).

## Bile acid biosynthesis, cholesterol => cholate/chenodeoxycholate (module M00104, partly present)
1. Cholesterol <=> 7alpha-Hydroxycholesterol. Cholesterol + Oxygen + [Reduced NADPH---hemoprotein reductase] <=> 7alpha-Hydroxycholesterol + [Oxidized NADPH---hemoprotein reductase] + H2O (R01463, EC 1.14.14.23). Catalysed by cholesterol 7alpha-monooxygenase: cyp7a1 (125985102).
2. 7alpha-Hydroxycholesterol <=> 7alpha-Hydroxycholest-4-en-3-one. 7alpha-Hydroxycholesterol + NAD+ <=> 7alpha-Hydroxycholest-4-en-3-one + NADH + H+ (R04263, EC 1.1.1.181). Catalysed by cholest-5-ene-3beta,7alpha-diol 3beta-dehydrogenase: hsd3b7 (125983758).
3. 7alpha-Hydroxycholest-4-en-3-one <=> 4-Cholesten-7alpha,12alpha-diol-3-one. 7alpha-Hydroxycholest-4-en-3-one + [Reduced NADPH---hemoprotein reductase] + Oxygen <=> 4-Cholesten-7alpha,12alpha-diol-3-one + [Oxidized NADPH---hemoprotein reductase] + H2O (R04826, EC 1.14.14.139). Catalysed by sterol 12-alpha-hydroxylase: 125984634, 125984635.
4. 4-Cholesten-7alpha,12alpha-diol-3-one <=> 7alpha,12alpha-Dihydroxy-5beta-cholestan-3-one. 7alpha,12alpha-Dihydroxy-5beta-cholestan-3-one + NADP+ <=> 4-Cholesten-7alpha,12alpha-diol-3-one + NADPH + H+ (R04823, EC 1.3.1.3). Catalysed by 3-oxo-5-beta-steroid 4-dehydrogenase: 125970180, 125992190.
5. 7alpha,12alpha-Dihydroxy-5beta-cholestan-3-one <=> 3alpha,7alpha,12alpha-Trihydroxy-5beta-cholestane. Reaction R04824 or R04825. No gene is listed for this step.
6. 3alpha,7alpha,12alpha-Trihydroxy-5beta-cholestane <=> 3alpha,7alpha,12alpha,26-Tetrahydroxy-5beta-cholestane. 3alpha,7alpha,12alpha-Trihydroxy-5beta-cholestane + Oxygen + 2 H+ + 2 Reduced adrenal ferredoxin <=> 3alpha,7alpha,12alpha,26-Tetrahydroxy-5beta-cholestane + H2O + 2 Oxidized adrenal ferredoxin (R04807, EC 1.14.15.15). Catalysed by cholestanetriol 26-monooxygenase: 125973467, cyp27a3 (125973998), cyp27a2 (125988453).
7. 3alpha,7alpha,12alpha,26-Tetrahydroxy-5beta-cholestane <=> 3alpha,7alpha,12alpha-Trihydroxy-5beta-cholestan-26-al (R08759, EC 1.14.15.15). Catalysed by cholestanetriol 26-monooxygenase: 125973467, cyp27a3, cyp27a2.
8. 3alpha,7alpha,12alpha-Trihydroxy-5beta-cholestan-26-al <=> 3alpha,7alpha,12alpha-Trihydroxy-5beta-cholestanoate. 3alpha,7alpha,12alpha-Trihydroxy-5beta-cholestan-26-al + Oxygen + 2 H+ + 2 Reduced adrenal ferredoxin <=> 3alpha,7alpha,12alpha-Trihydroxy-5beta-cholestanoate + H2O + 2 Oxidized adrenal ferredoxin (R08761, EC 1.14.15.15). Catalysed by cholestanetriol 26-monooxygenase: 125973467, cyp27a3, cyp27a2.
9. 3alpha,7alpha,12alpha-Trihydroxy-5beta-cholestanoate <=> (25R)-3alpha,7alpha,12alpha-Trihydroxy-5beta-cholestan-26-oyl-CoA. Reaction R08733. No gene is listed for this step.
10. (25R)-3alpha,7alpha,12alpha-Trihydroxy-5beta-cholestan-26-oyl-CoA <=> (25S)-3alpha,7alpha,12alpha-Trihydroxy-5beta-cholestan-26-oyl-CoA (R08734, EC 5.1.99.4). Catalysed by alpha-methylacyl-CoA racemase: amacr (125979567).
11. (25S)-3alpha,7alpha,12alpha-Trihydroxy-5beta-cholestan-26-oyl-CoA <=> (24E)-3alpha,7alpha,12alpha-Trihydroxy-5beta-cholest-24-enoyl-CoA. Reaction R08735. No gene is listed for this step.
12. (24E)-3alpha,7alpha,12alpha-Trihydroxy-5beta-cholest-24-enoyl-CoA <=> (24R,25R)-3alpha,7alpha,12alpha,24-Tetrahydroxy-5beta-cholestanoyl-CoA. (24R,25R)-3alpha,7alpha,12alpha,24-Tetrahydroxy-5beta-cholestanoyl-CoA <=> (24E)-3alpha,7alpha,12alpha-Trihydroxy-5beta-cholest-24-enoyl-CoA + H2O (R04813, EC 4.2.1.107). Catalysed by (3R)-3-hydroxyacyl-CoA dehydrogenase / 3a,7a,12a-trihydroxy-5b-cholest-24-enoyl-CoA hydratase / enoyl-CoA hydratase 2: hsd17b4.
13. (24R,25R)-3alpha,7alpha,12alpha,24-Tetrahydroxy-5beta-cholestanoyl-CoA <=> 3alpha,7alpha,12alpha-Trihydroxy-5beta-24-oxocholestanoyl-CoA. (24R,25R)-3alpha,7alpha,12alpha,24-Tetrahydroxy-5beta-cholestanoyl-CoA + NAD+ <=> 3alpha,7alpha,12alpha-Trihydroxy-5beta-24-oxocholestanoyl-CoA + NADH + H+ (R04812, EC 1.1.1.-). Catalysed by (3R)-3-hydroxyacyl-CoA dehydrogenase / 3a,7a,12a-trihydroxy-5b-cholest-24-enoyl-CoA hydratase / enoyl-CoA hydratase 2: hsd17b4.
14. 3alpha,7alpha,12alpha-Trihydroxy-5beta-24-oxocholestanoyl-CoA <=> Choloyl-CoA. Propanoyl-CoA + Choloyl-CoA <=> CoA + 3alpha,7alpha,12alpha-Trihydroxy-5beta-24-oxocholestanoyl-CoA (R03719, EC 2.3.1.176). Catalysed by sterol carrier protein 2: scp2a.
15. Choloyl-CoA <=> Cholic acid. Choloyl-CoA + H2O <=> Cholic acid + CoA (R07296, EC 3.1.2.27). Catalysed by bile acid-CoA:amino acid N-acyltransferase: 125976910; acyl-CoA thioesterase 8: acot8 (125976742).
16. From the product of step 2: 7alpha-Hydroxycholest-4-en-3-one <=> 7alpha-Hydroxy-5beta-cholestan-3-one. 7alpha-Hydroxy-5beta-cholestan-3-one + NADP+ <=> 7alpha-Hydroxycholest-4-en-3-one + NADPH + H+ (R04817, EC 1.3.1.3). Catalysed by 3-oxo-5-beta-steroid 4-dehydrogenase: 125970180, 125992190.
17. 7alpha-Hydroxy-5beta-cholestan-3-one <=> 3alpha,7alpha-Dihydroxy-5beta-cholestane. Reaction R04818 or R04819. No gene is listed for this step.
18. 3alpha,7alpha-Dihydroxy-5beta-cholestane <=> 3alpha,7alpha,26-Trihydroxy-5beta-cholestane. 3alpha,7alpha-Dihydroxy-5beta-cholestane + Oxygen + 2 H+ + 2 Reduced adrenal ferredoxin <=> 3alpha,7alpha,26-Trihydroxy-5beta-cholestane + H2O + 2 Oxidized adrenal ferredoxin (R04806, EC 1.14.15.15). Catalysed by cholestanetriol 26-monooxygenase: 125973467, cyp27a3, cyp27a2.
19. 3alpha,7alpha,26-Trihydroxy-5beta-cholestane <=> 3alpha,7alpha-Dihydroxy-5beta-cholestan-26-al (R08758, EC 1.14.15.15). Catalysed by cholestanetriol 26-monooxygenase: 125973467, cyp27a3, cyp27a2.
20. 3alpha,7alpha-Dihydroxy-5beta-cholestan-26-al <=> 3alpha,7alpha-Dihydroxy-5beta-cholestanate. 3alpha,7alpha-Dihydroxy-5beta-cholestan-26-al + Oxygen + 2 H+ + 2 Reduced adrenal ferredoxin <=> 3alpha,7alpha-Dihydroxy-5beta-cholestanate + H2O + 2 Oxidized adrenal ferredoxin (R08760, EC 1.14.15.15). Catalysed by cholestanetriol 26-monooxygenase: 125973467, cyp27a3, cyp27a2.
21. 3alpha,7alpha-Dihydroxy-5beta-cholestanate <=> (25R)-3alpha,7alpha-Dihydroxy-5beta-cholestanoyl-CoA. Reaction R08738. No gene is listed for this step.
22. (25R)-3alpha,7alpha-Dihydroxy-5beta-cholestanoyl-CoA <=> (25S)-3alpha,7alpha-Dihydroxy-5beta-cholestanoyl-CoA (R08739, EC 5.1.99.4). Catalysed by alpha-methylacyl-CoA racemase: amacr.
23. (25S)-3alpha,7alpha-Dihydroxy-5beta-cholestanoyl-CoA <=> (24E)-3alpha,7alpha-Dihydroxy-5beta-cholest-24-enoyl-CoA. Reaction R08740. No gene is listed for this step.
24. (24E)-3alpha,7alpha-Dihydroxy-5beta-cholest-24-enoyl-CoA <=> (24R,25R)-3alpha,7alpha,24-Trihydroxy-5beta-cholestanoyl-CoA. (24E)-3alpha,7alpha-Dihydroxy-5beta-cholest-24-enoyl-CoA + H2O <=> (24R,25R)-3alpha,7alpha,24-Trihydroxy-5beta-cholestanoyl-CoA (R04809, EC 4.2.1.107). Catalysed by (3R)-3-hydroxyacyl-CoA dehydrogenase / 3a,7a,12a-trihydroxy-5b-cholest-24-enoyl-CoA hydratase / enoyl-CoA hydratase 2: hsd17b4.
25. (24R,25R)-3alpha,7alpha,24-Trihydroxy-5beta-cholestanoyl-CoA <=> 3alpha,7alpha-Dihydroxy-5beta-24-oxocholestanoyl-CoA. (24R,25R)-3alpha,7alpha,24-Trihydroxy-5beta-cholestanoyl-CoA + NAD+ <=> 3alpha,7alpha-Dihydroxy-5beta-24-oxocholestanoyl-CoA + NADH + H+ (R04810, EC 1.1.1.-). Catalysed by (3R)-3-hydroxyacyl-CoA dehydrogenase / 3a,7a,12a-trihydroxy-5b-cholest-24-enoyl-CoA hydratase / enoyl-CoA hydratase 2: hsd17b4.
26. 3alpha,7alpha-Dihydroxy-5beta-24-oxocholestanoyl-CoA <=> Chenodeoxycholoyl-CoA. Propanoyl-CoA + Chenodeoxycholoyl-CoA <=> CoA + 3alpha,7alpha-Dihydroxy-5beta-24-oxocholestanoyl-CoA (R04811, EC 2.3.1.176). Catalysed by sterol carrier protein 2: scp2a.
27. Chenodeoxycholoyl-CoA <=> Chenodeoxycholate. Chenodeoxycholate + CoA <=> Chenodeoxycholoyl-CoA + H2O (R03974, EC 3.1.2.27). Catalysed by bile acid-CoA:amino acid N-acyltransferase: 125976910; acyl-CoA thioesterase 8: acot8.

## Pentose phosphate pathway (Pentose phosphate cycle) (module M00004, partly present)
1. beta-D-Glucose 6-phosphate <=> D-Glucono-1,5-lactone 6-phosphate. Reaction R02736 (125989186, 125989326, h6pd), as in step 1 of module M00006. Alternatively: Reaction R10907 (125989186, 125989326), as in step 1 of module M00006.
2. D-Glucono-1,5-lactone 6-phosphate <=> 6-Phospho-D-gluconate. Reaction R02035 (pgls, h6pd), as in step 2 of module M00006.
3. 6-Phospho-D-gluconate <=> D-Ribulose 5-phosphate. Reaction R01528 (pgd), as in step 3 of module M00006. Alternatively: Reaction R10221 (pgd), as in step 3 of module M00006.
4. D-Ribulose 5-phosphate <=> D-Xylulose 5-phosphate (R01529, EC 5.1.3.1). Catalysed by ribulose-phosphate 3-epimerase: rpe (125973945).
5. From the product of step 3: D-Ribulose 5-phosphate <=> D-Ribose 5-phosphate. D-Ribose 5-phosphate <=> D-Ribulose 5-phosphate (R01056, EC 5.3.1.6). Catalysed by ribose 5-phosphate isomerase A: rpia (125980652).
6. D-Ribose 5-phosphate + D-Xylulose 5-phosphate <=> Sedoheptulose 7-phosphate + D-Glyceraldehyde 3-phosphate. Sedoheptulose 7-phosphate + D-Glyceraldehyde 3-phosphate <=> D-Ribose 5-phosphate + D-Xylulose 5-phosphate (R01641, EC 2.2.1.1). Catalysed by transketolase: 125977072, 125988323, tktb (125988900).
7. Sedoheptulose 7-phosphate + D-Glyceraldehyde 3-phosphate <=> D-Erythrose 4-phosphate + D-Fructose 6-phosphate. Reaction R08575. No gene is listed for this step.
8. D-Erythrose 4-phosphate + D-Xylulose 5-phosphate <=> D-Fructose 6-phosphate + D-Glyceraldehyde 3-phosphate. D-Fructose 6-phosphate + D-Glyceraldehyde 3-phosphate <=> D-Erythrose 4-phosphate + D-Xylulose 5-phosphate (R01067, EC 2.2.1.1). Catalysed by transketolase: 125977072, 125988323, tktb.
9. D-Fructose 6-phosphate <=> alpha-D-Glucose 6-phosphate. Reaction R13199 (gpib, 125970114), as in step 2 of module M00001.
10. alpha-D-Glucose 6-phosphate <=> beta-D-Glucose 6-phosphate (R02739, EC 5.3.1.9). Catalysed by glucose-6-phosphate isomerase: gpib, 125970114.

## Photorespiration (module M00532, partly present)
1. D-Ribulose 1,5-bisphosphate <=> 2-Phosphoglycolate + 3-Phospho-D-glycerate. Reaction R03140. No gene is listed for this step.
2. 2-Phosphoglycolate <=> Glycolate. 2-Phosphoglycolate + H2O <=> Glycolate + Orthophosphate (R01334, EC 3.1.3.18). Catalysed by phosphoglycolate phosphatase: pgp (125991222).
3. Glycolate + Oxygen <=> Glyoxylate + Hydrogen peroxide (R00475, EC 1.1.3.15). Catalysed by (S)-2-hydroxy-acid oxidase: hao2 (125973252), hao1 (125983063).
4. Hydrogen peroxide => Oxygen. 2 Hydrogen peroxide <=> Oxygen + 2 H2O (R00009, EC 1.11.1.6). Catalysed by catalase: cat (125970374).
5. From the product of step 3: Glyoxylate + L-Glutamate <=> 2-Oxoglutarate + Glycine. Glycine + 2-Oxoglutarate <=> Glyoxylate + L-Glutamate (R00372, EC 2.6.1.44). Catalysed by alanine-glyoxylate transaminase / (R)-3-amino-2-methylpropionate-pyruvate transaminase: agxt2 (125979459); alanine-glyoxylate transaminase / serine-glyoxylate transaminase / serine-pyruvate transaminase: agxta (125970725), agxtb (125985012).
  Alternative to step 5: Glyoxylate <=> Glycine. L-Alanine + Glyoxylate <=> Pyruvate + Glycine (R00369, EC 2.6.1.44). Catalysed by alanine-glyoxylate transaminase / (R)-3-amino-2-methylpropionate-pyruvate transaminase: agxt2; alanine-glyoxylate transaminase / serine-glyoxylate transaminase / serine-pyruvate transaminase: agxta, agxtb.
6. Glycine <=> L-Serine. Reaction R00945 (shmt2, shmt1), as in step 1 of module M00141.
7. L-Serine + Glyoxylate <=> Hydroxypyruvate + Glycine (R00588, EC 2.6.1.45). Catalysed by alanine-glyoxylate transaminase / serine-glyoxylate transaminase / serine-pyruvate transaminase: agxta, agxtb.
8. Hydroxypyruvate <=> D-Glycerate. D-Glycerate + NAD+ <=> Hydroxypyruvate + NADH + H+ (R01388, EC 1.1.1.81). Catalysed by glyoxylate/hydroxypyruvate reductase: grhprb (125968571), grhpra (125988945). Alternatively: D-Glycerate + NADP+ <=> Hydroxypyruvate + NADPH + H+ (R01392, EC 1.1.1.79, 1.1.1.81). Catalysed by glyoxylate/hydroxypyruvate reductase: grhprb, grhpra.
9. D-Glycerate <=> 3-Phospho-D-glycerate. Reaction R01514. No gene is listed for this step.
10. From the product of step 7: Glycine <=> Ammonia. Reaction R01221 (gldc, dldh, amt, gcshb, 125970213), as in step 4 of module M00621.

## Tetrahydrofolate biosynthesis, GTP => THF (module M00126, partly present)
1. GTP <=> Formamidopyrimidine nucleoside triphosphate. Reaction R00428 (gch1, gch2), as in step 1 of module M00842.
2. Formamidopyrimidine nucleoside triphosphate <=> 2,5-Diaminopyrimidine nucleoside triphosphate. Reaction R05046 (gch1, gch2), as in step 2 of module M00842.
3. 2,5-Diaminopyrimidine nucleoside triphosphate <=> 2,5-Diamino-6-(5'-triphosphoryl-3',4'-trihydroxy-2'-oxopentyl)-amino-4-oxopyrimidine. Reaction R05048 (gch1, gch2), as in step 3 of module M00842.
4. 2,5-Diamino-6-(5'-triphosphoryl-3',4'-trihydroxy-2'-oxopentyl)-amino-4-oxopyrimidine <=> 7,8-Dihydroneopterin 3'-triphosphate. Reaction R04639 (gch1, gch2), as in step 4 of module M00842.
5. 7,8-Dihydroneopterin 3'-triphosphate <=> Dihydroneopterin phosphate. Reaction R04638. No gene is listed for this step.
6. Dihydroneopterin phosphate <=> 7,8-Dihydroneopterin. Reaction R04621. No gene is listed for this step.
